One subsystem of KBase model GCF_000092565.1, a genome-scale metabolic model of Leptospira interrogans serovar Lai str. 56601: 7 reactions and 4 genes.
The model file names no subsystems; reactions are grouped by the subsystem or pathway that their identifiers have in BiGG, VMH, KEGG or MetaCyc, so a group may be only a fragment of its pathway.

reaction | equation | compartment | EC | gene rule | PMID
LL-2,6-Diaminoheptanedioate 2-epimerase | LL-2,6-Diaminopimelate <=> meso-2,6-Diaminopimelate | cytosol | 5.1.1.7 | LA_0083 | -
UDP-N-acetylmuramoyl-L-alanyl-D-glutamate:(L)-meso-2,6-diaminoheptanedioate gamma-ligase (ADP-forming) | ATP + meso-2,6-Diaminopimelate + UDP-N-acetylmuramoyl-L-alanyl-D-glutamate => ADP + Phosphate + H+ + UDP-N-acetylmuramoyl-L-alanyl-D-gamma-glutamyl-meso-2-6-diaminopimelate | cytosol | 6.3.2.13 | LA_2047 | -
UDP-N-acetylmuramoyl-L-alanyl-D-glutamyl-meso-2,6-diaminoheptanedioate:D-alanyl-D-alanine ligase(ADP-forming) | ATP + Ala-Ala + UDP-N-acetylmuramoyl-L-alanyl-D-gamma-glutamyl-meso-2-6-diaminopimelate => ADP + Phosphate + H+ + UDP-N-acetylmuramoyl-L-alanyl-D-glutamyl-6-carboxy-L-lysyl-D-alanyl- D-alanine | cytosol | 6.3.2.10, 6.3.2.15 | - | -
meso-2,6-diaminoheptanedioate carboxy-lyase (L-lysine-forming) | H+ + meso-2,6-Diaminopimelate => CO2 + L-Lysine | cytosol | 4.1.1.20 | LA_1047 | -
rxn03012 | L-2-Amino-6-oxopimelate => H2O + H+ + tetrahydrodipicolinate | cytosol | 3.5.99.- | - | -
LL-2,6-diaminoheptanedioate:2-oxoglutarate aminotransferase | 2-Oxoglutarate + LL-2,6-Diaminopimelate <=> H2O + L-Glutamate + H+ + tetrahydrodipicolinate | cytosol | 2.6.1.83 | LA_0776 | -
2,3,4,5-Tetrahydrodipicolinate:NADP+ oxidoreductase | NADPH + H+ + Dihydrodipicolinate => NADP + tetrahydrodipicolinate | cytosol | 1.3.1.26 | - | -

Subsystem: Lysine biosynthesis